One subsystem of 169435.91 (emmamglass/ProbioticsAndWomensHealth), a genome-scale metabolic model of Anaerotruncus colihominis: 4 reactions and 3 genes.
The model file names no subsystems; reactions are grouped by the subsystem or pathway that their identifiers have in BiGG, VMH, KEGG or MetaCyc, so a group may be only a fragment of its pathway.
Identifiers like boh:AKI39_05275 are KEGG genes, often of other species, which seem to stand in for this genome's matching genes.

reaction | equation | compartment | EC | gene rule | PMID
Succinyl-CoA:citramalate CoA-transferase | S-Citramalate + Succinyl-CoA <-> L-Citramalyl-CoA + Succinate | cytosol | 2.8.3.7 | boh:AKI39_05275 | -
Succinyl-CoA:citramalate CoA-transferase | Itaconate + Succinyl-CoA <-> Itaconyl-CoA + Succinate | cytosol | 2.8.3.20, 2.8.3.7 | boh:AKI39_05275 | -
Itaconate--CoA ligase (ADP-forming) | ATP + CoA + Itaconate <-> ADP + Phosphate + Itaconyl-CoA | cytosol | 6.2.1.5 | asc:ASAC_1072 | -
cis-Aconitate carboxy-lyase | cis-Aconitate + H+ -> Itaconate + CO2 | cytosol | 4.1.1.6 | frp:AX769_07395 | -

Subsystem: C5-Branched dibasic acid metabolism